2045440.0 (lanl/friendlyNets): Pentose and glucuronate interconversions
Organism: Bifidobacterium felsineum
10 reactions and 10 genes.
The model file names no subsystems; reactions are grouped by the subsystem or pathway that their identifiers have in BiGG, VMH, KEGG or MetaCyc, so a group may be only a fragment of its pathway.

1. Xylitol:NAD+ 2-oxidoreductase (D-xylulose-forming), EC 1.1.1.9
   NAD + Xylitol <=> NADH + D-Lyxulose + H+  (cytosol)
   Genes: WP_100493456.1

2. ATP:D-xylulose 5-phosphotransferase, EC 2.7.1.17
   ATP + D-Lyxulose => D-Xylulose5-phosphate + ADP + H+  (cytosol)
   Genes: WP_100493555.1

3. L-ribulose-5-phosphate 4-epimerase, EC 5.1.3.4
   L-ribulose-5-phosphate <=> D-Xylulose5-phosphate  (cytosol)
   Genes: WP_033891525.1

4. D-xylose aldose-ketose-isomerase, EC 5.3.1.5
   Xylose <=> D-Lyxulose  (cytosol)
   Genes: WP_100493550.1

5. ATP:D-ribulose 5-phosphotransferase, EC 2.7.1.16, 2.7.1.47
   D-Ribulose + ATP => D-Ribulose5-phosphate + ADP + H+  (cytosol)
   Genes: WP_100494583.1

6. UTP:alpha-D-glucose-1-phosphate uridylyltransferase, EC 2.7.7.9
   UTP + Glucose-1-phosphate => PPi + UDP-glucose  (cytosol)
   Genes: WP_100494265.1

7. UDP-glucose:NAD+ 6-oxidoreductase, EC 1.1.1.22
   UDP-glucose + H2O + 2 NAD <=> UDPglucuronate + 2 NADH + 3 H+  (cytosol)
   Genes: WP_243387837.1

8. L-Arabitol:NADP+ 1-oxidoreductase, EC 1.1.1.21
   L-Lyxitol + NADP <=> NADPH + H+ + L-Arabinose  (cytosol)
   Genes: WP_100494293.1 or WP_100493779.1

9. L-Arabinose aldose-ketose-isomerase, EC 5.3.1.4
   L-Arabinose <=> L-Ribulose  (cytosol)
   Genes: WP_100494582.1

10. ATP:L-ribulose 5-phosphotransferase, EC 2.7.1.16
   ATP + L-Ribulose => ADP + H+ + L-ribulose-5-phosphate  (cytosol)
   Genes: WP_100494583.1